KBase model GCF_000014265.1: Nitrogen metabolism
Organism: Trichodesmium erythraeum IMS101
4 reactions and 6 genes.
The model file names no subsystems; reactions are grouped by the subsystem or pathway that their identifiers have in BiGG, VMH, KEGG or MetaCyc, so a group may be only a fragment of its pathway.

1. carbonate hydro-lyase (carbon-dioxide-forming), EC 4.2.1.1
   H+ + H2CO3 <-> H2O + CO2  (cytosol)
   Genes: TERY_RS21675

2. ammonium-hydroxide:NADP+ oxidoreductase, EC 1.6.6.-, 1.7.1.15, 1.7.1.4
   3 NADH + 5 H+ + Nitrite -> 2 H2O + 3 NAD + NH3  (cytosol)
   Genes: TERY_RS04990

3. Ammonia:ferredoxin oxidoreductase, EC 1.7.7.1
   2 H2O + NH3 + 6 Oxidizedferredoxin <-> 8 H+ + Nitrite + 6 Reducedferredoxin  (cytosol)
   Genes: TERY_RS04980

4. reduced ferredoxin:dinitrogen oxidoreductase (ATP-hydrolysing), EC 1.18.6.1
   16 H2O + 16 ATP + N2 + 8 Reducedferredoxin <-> 16 ADP + 16 Phosphate + 2 NH3 + 6 H+ + 8 Oxidizedferredoxin + H2  (cytosol)
   Genes: TERY_RS19890 or TERY_RS19895 or TERY_RS19885

Genes: TERY_RS04990, TERY_RS21675, TERY_RS04980, TERY_RS19890, TERY_RS19895, TERY_RS19885